crotonate fermentation (to acetate and cyclohexane carboxylate) in Streptococcus anginosus C238
Subsystem of Generated by homology with MetaCyc database (JunGeng/Microbiota-D3), a genome-scale metabolic model of Streptococcus anginosus C238. It holds 3 reactions and 4 genes.

- 2 acetyl-CoA <-> acetoacetyl-CoA + coenzyme A in the system. acetyl-CoA C-acetyltransferase;acetoacetyl-CoA thiolase;acetyl-CoA acetyltransferase;acetoacetyl-CoA beta-ketothiolase (EC 2.3.1.9), encoded by WP_003036837.1 or WP_020999438.1. Rhea 21039; KEGG R00238.
- NAD+ + (S)-3-hydroxybutanoyl-CoA <-> acetoacetyl-CoA + NADH + H+ in the system. (S)-3-hydroxybutyryl-CoA dehydrogenase;hydroxybutyryl-coA dehydrogenase;(S)-3-hydroxybutanoyl-CoA dehydrogeanse (EC 1.1.1.35), encoded by WP_041791138.1. Rhea 30802; KEGG R01975.
- (S)-3-hydroxybutanoyl-CoA <-> crotonyl-CoA + H2O in the system. crotonyl-CoA hydratase;(S)-3-hydroxybutanoyl-CoA hydratase;crotonase;(S)-3-hydroxybutanoyl-CoA hydro-lyase (crotonoyl-CoA-forming);3-hydroxybutyryl-CoA dehydratase (EC 4.2.1.150), encoded by WP_003034460.1. Rhea 26561; KEGG R03026.

Genes: WP_003036837.1, WP_020999438.1, WP_003034460.1, WP_041791138.1